A KEGG organism pathway
Organism: Arthrobacter sp. YC-RL1 (Prokaryotes > Bacteria > Actinomycetota > Arthrobacter)
Genes are placed on KEGG's reference pathway by orthology. The organism may not use every step.

[Reaction sequence 1]
Step 1: Nitrate => Nitrite. Nitrite + Acceptor + H2O <=> Nitrate + Reduced acceptor (R00798, EC 1.7.99.-). Catalysed by assimilatory nitrate reductase electron transfer subunit: ATC04_03195; nitrate reductase / nitrite oxidoreductase, alpha subunit: ATC04_15900; nitrate reductase / nitrite oxidoreductase, beta subunit: narY (ATC04_15905); assimilatory nitrate reductase catalytic subunit: ATC04_03200; nitrate reductase gamma subunit: ATC04_15915. Alternatively: Nitrate + Hydroquinone <=> Nitrite + Quinone + H2O (R09497, EC 1.7.5.1). Catalysed by nitrate reductase / nitrite oxidoreductase, alpha subunit: ATC04_15900; nitrate reductase / nitrite oxidoreductase, beta subunit: narY; nitrate reductase gamma subunit: ATC04_15915.
Step 2: Nitrite => Ammonia. Ammonia + 3 NAD+ + 2 H2O <=> Nitrite + 3 NADH + 3 H+ (R00787, EC 1.7.1.15). Catalysed by nitrite reductase (NADH) large subunit: ATC04_03185; nitrite reductase (NADH) small subunit: ATC04_03190.

[Reaction sequence 2 (genes listed for only part of it)]
Step 1: Nitrate => Nitrite. Reaction R00798 (ATC04_03195, ATC04_15900, narY, ATC04_03200, ATC04_15915), as in step 1 of reaction sequence 1.
Step 2: Nitrite => Nitric oxide. Nitric oxide + H2O + Ferricytochrome c <=> Nitrite + Ferrocytochrome c + H+ (R00783, EC 1.7.2.1). Catalysed by nitrite reductase (NO-forming): ATC04_07150. Alternatively: Nitric oxide + H2O + Oxidized azurin <=> Nitrite + Reduced azurin + H+ (R00785, EC 1.7.2.1). Catalysed by nitrite reductase (NO-forming): ATC04_07150.
Step 3: Nitric oxide => Nitrous oxide. Reaction R00294. No gene is listed for this step.
Step 4: Nitrous oxide => Nitrogen. Reaction R02804. No gene is listed for this step.

Name of this pathway: Nitrogen cycle - Arthrobacter sp. YC-RL1
KEGG pathway ary01310
Class: Pathway map

[Modules complete in this genome]
Dissimilatory nitrate reduction, nitrate => ammonia (M00530)
